One subsystem of 1776383.0 (lanl/friendlyNets), a genome-scale metabolic model of Clostridium sp. SN20: 18 reactions and 29 genes.
The model file names no subsystems; reactions are grouped by the subsystem or pathway that their identifiers have in BiGG, VMH, KEGG or MetaCyc, so a group may be only a fragment of its pathway.

reaction | equation | compartment | EC | gene rule | PMID
Carbon-dioxide:ammonia ligase (ADP-forming,carbamate-phosphorylating) | H2O + 2 ATP + CO2 + NH3 => Carbamoylphosphate + 2 ADP + Phosphate + 3 H+ | cytosol | 6.3.4.16, 6.3.4.16- | WP_268061178.1 | -
L-Alanine:NAD+ oxidoreductase (deaminating) | H2O + NAD + L-Alanine <=> NADH + NH3 + Pyruvate + H+ | cytosol | 1.4.1.1 | WP_268061551.1 | -
L-Alanine:2-oxoglutarate aminotransferase | 2-Oxoglutarate + L-Alanine <=> Pyruvate + L-Glutamate | cytosol | 2.6.1.2 | WP_268061496.1 | -
L-glutamine:D-fructose-6-phosphate isomerase (deaminating) | L-Glutamine + D-fructose-6-phosphate <=> L-Glutamate + D-Glucosamine phosphate | cytosol | 2.6.1.16 | WP_268059791.1 | -
L-Glutamate:ammonia ligase (ADP-forming) | ATP + NH3 + L-Glutamate => ADP + Phosphate + L-Glutamine + H+ | cytosol | 6.3.1.2 | WP_268061604.1 | -
L-aspartate:L-glutamine amido-ligase (AMP-forming) | L-Glutamine + H2O + ATP + L-Aspartate => L-Asparagine + PPi + AMP + L-Glutamate + 2 H+ | cytosol | 6.3.5.4 | WP_268061994.1 or WP_268062001.1 | -
L-Glutamate:NADP+ oxidoreductase (deaminating) | H2O + NADP + L-Glutamate <=> NADPH + NH3 + 2-Oxoglutarate + H+ | cytosol | 1.4.1.3, 1.4.1.4 | WP_268062185.1 or WP_268059879.1 or WP_268061797.1 or WP_268059878.1 | -
L-Aspartate:2-oxoglutarate aminotransferase | 2-Oxoglutarate + L-Aspartate <=> L-Glutamate + Oxaloacetate | cytosol | 2.6.1.1 | WP_268059888.1 or WP_268060655.1 or WP_268059665.1 or WP_268061014.1 or WP_268062962.1 or WP_268061889.1 or WP_268062673.1 or WP_268059665.1 | -
L-Glutamate:NADP+ oxidoreductase (transaminating) | NADP + 2 L-Glutamate <=> NADPH + 2-Oxoglutarate + L-Glutamine + H+ | cytosol | 1.4.1.13 | WP_268059879.1 and (WP_268061797.1 or WP_268059878.1) | -
L-Glutamine amidohydrolase | H2O + L-Glutamine => NH3 + L-Glutamate | cytosol | 3.5.1.2, 3.5.1.38, 6.3.5.4 | WP_268062927.1 or WP_268062188.1 or WP_268059429.1 or WP_268059428.1 | -
L-glutamine:D-fructose-6-phosphate isomerase (deaminating) | L-Glutamine + 6-O-phosphonato-beta-D-fructofuranose => L-Glutamate + D-Glucosamine phosphate | cytosol | 2.6.1.16 | - | -
L-Asparagine amidohydrolase | H2O + L-Asparagine => NH3 + L-Aspartate | cytosol | 3.5.1.1, 3.5.1.38 | WP_268061887.1 | -
L-Aspartic acid:oxygen oxidoreductase (deaminating) | O2 + H2O + L-Aspartate => NH3 + H2O2 + Oxaloacetate | cytosol | 1.4.3.16, 1.4.3.2 | WP_268059621.1 | -
L-Aspartate:ammonia ligase (AMP-forming) | ATP + NH3 + L-Aspartate => PPi + AMP + 2 H+ + L-Asparagine | cytosol | 6.3.1.1, 6.3.5.4 | WP_268059948.1 | -
aspartate racemase | L-Aspartate <=> D-Aspartate | cytosol | 5.1.1.13 | WP_268060153.1 | -
L-Citrulline:L-aspartate ligase (AMP-forming) | ATP + L-Aspartate + Citrulline => PPi + AMP + 2 H+ + L-Argininosuccinate | cytosol | 6.3.4.5 | WP_268063023.1 | -
2-(Nomega-L-arginino)succinate arginine-lyase (fumarate-forming) | L-Argininosuccinate <=> L-Arginine + Fumarate | cytosol | 4.3.2.1 | WP_268063022.1 | -
L-Aspartate ammonia-lyase | L-Aspartate <=> NH3 + Fumarate | cytosol | 3.5.1.38, 4.3.1.1 | WP_268060156.1 | -

Genes: WP_268059621.1, WP_268061994.1, WP_268062001.1, WP_268061496.1, WP_268063022.1, WP_268059948.1, WP_268059791.1, WP_268060153.1, WP_268061604.1, WP_268061178.1, WP_268062927.1, WP_268062188.1, WP_268059429.1, WP_268059428.1, WP_268062185.1, WP_268059879.1, WP_268061797.1, WP_268059878.1, WP_268061551.1, WP_268059888.1, WP_268060655.1, WP_268059665.1, WP_268061014.1, WP_268062962.1, WP_268061889.1, WP_268062673.1, WP_268063023.1, WP_268061887.1, WP_268060156.1

Subsystem: Alanine, aspartate and glutamate metabolism